A KEGG organism pathway
Organism: Leptotrichia trevisanii (Prokaryotes > Bacteria > Fusobacteriota > Leptotrichia)
Projected from a reference pathway through KEGG orthologs, so not all of it need apply to this organism.
Only part of this genome's gene assignments is listed here.

[Reaction sequence 1]
1) Uroporphyrinogen III => Precorrin 2. 2 S-Adenosyl-L-methionine + Uroporphyrinogen III <=> 2 S-Adenosyl-L-homocysteine + Precorrin 2 (R03194, EC 2.1.1.107). Catalysed by uroporphyrinogen III methyltransferase / synthase: JMUB4039_2421.
2) Precorrin 2 => Sirohydrochlorin. Precorrin 2 + NAD+ <=> Sirohydrochlorin + NADH + H+ (R03947, EC 1.3.1.76). Catalysed by precorrin-2 dehydrogenase: JMUB4039_0378.
3) Sirohydrochlorin => Cobalt-sirohydrochlorin. Sirohydrochlorin + Cobalt ion <=> Cobalt-sirohydrochlorin + 2 H+ (R05807, EC 4.99.1.3). Catalysed by sirohydrochlorin cobaltochelatase: JMUB4039_2393.
4) Cobalt-sirohydrochlorin => Cobalt-factor III. Cobalt-sirohydrochlorin + S-Adenosyl-L-methionine <=> Cobalt-factor III + S-Adenosyl-L-homocysteine (R05808, EC 2.1.1.151). Catalysed by precorrin-2/cobalt-factor-2 C20-methyltransferase: JMUB4039_2374.
5) Cobalt-factor III => Cobalt-precorrin 4. S-Adenosyl-L-methionine + Cobalt-factor III + Reduced acceptor <=> S-Adenosyl-L-homocysteine + Cobalt-precorrin 4 + Acceptor (R11580, EC 2.1.1.272). Catalysed by precorrin-3B C17-methyltransferase / cobalt-factor III methyltransferase: JMUB4039_0480.
6) Cobalt-precorrin 4 => Cobalt-precorrin 5A. Cobalt-precorrin 4 + S-Adenosyl-L-methionine <=> Cobalt-precorrin 5A + S-Adenosyl-L-homocysteine (R05810, EC 2.1.1.271). Catalysed by precorrin-4/cobalt-precorrin-4 C11-methyltransferase: JMUB4039_2367.
7) Cobalt-precorrin 5A => Cobalt-precorrin 5B. Cobalt-precorrin 5A + H2O <=> Cobalt-precorrin 5B + Acetaldehyde (R07772, EC 3.7.1.12). Catalysed by cobalt-precorrin 5A hydrolase: JMUB4039_0482.
8) Cobalt-precorrin 5B => Cobalt-precorrin 6. Cobalt-precorrin 5B + S-Adenosyl-L-methionine <=> Cobalt-precorrin 6 + S-Adenosyl-L-homocysteine (R07773, EC 2.1.1.195). Catalysed by cobalt-precorrin-5B (C1)-methyltransferase: JMUB4039_2377.
9) Cobalt-precorrin 6 => Cobalt-dihydro-precorrin 6. Cobalt-precorrin 6 + NADH + H+ <=> Cobalt-dihydro-precorrin 6 + NAD+ (R05812, EC 1.3.1.106). Catalysed by precorrin-6A/cobalt-precorrin-6A reductase: JMUB4039_2144.
10) Cobalt-dihydro-precorrin 6 => Cobalt-precorrin 7. Cobalt-dihydro-precorrin 6 + S-Adenosyl-L-methionine <=> Cobalt-precorrin 7 + S-Adenosyl-L-homocysteine + CO2 (R07774, EC 2.1.1.196). Catalysed by cobalt-precorrin-6B (C15)-methyltransferase: JMUB4039_1980.
11) Cobalt-precorrin 7 => Cobalt-precorrin 8. Cobalt-precorrin 7 + S-Adenosyl-L-methionine <=> Cobalt-precorrin 8 + S-Adenosyl-L-homocysteine (R07775, EC 2.1.1.289). Catalysed by cobalt-precorrin-7 (C5)-methyltransferase: JMUB4039_1862.
12) Cobalt-precorrin 8 <=> Cobyrinate (R05814, EC 5.4.99.60). Catalysed by precorrin-8X/cobalt-precorrin-8 methylmutase: JMUB4039_2378.
13) Cobyrinate => Cob(II)yrinate a,c diamide. Cobyrinate + 2 L-Glutamine + 2 ATP + 2 H2O <=> Cob(II)yrinate a,c diamide + 2 L-Glutamate + 2 ADP + 2 Orthophosphate (R05815, EC 6.3.5.11). Catalysed by cobyrinic acid a,c-diamide synthase: JMUB4039_2379.

[Reaction sequence 2 (genes listed for only part of it)]
1) Cob(II)yrinate a,c diamide => Adenosyl cobyrinate a,c diamide. 2 ATP + 2 Cob(II)yrinate a,c diamide + [Reduced NADPH---hemoprotein reductase] <=> 2 Triphosphate + 2 Adenosyl cobyrinate a,c diamide + [Oxidized NADPH---hemoprotein reductase] (R12184, EC 2.5.1.17). Catalysed by cob(I)alamin adenosyltransferase: JMUB4039_0839.
2) Adenosyl cobyrinate a,c diamide => Adenosyl cobyrinate hexaamide. Adenosyl cobyrinate a,c diamide + 4 L-Glutamine + 4 ATP + 4 H2O <=> Adenosyl cobyrinate hexaamide + 4 L-Glutamate + 4 Orthophosphate + 4 ADP (R05225, EC 6.3.5.10). Catalysed by adenosylcobyric acid synthase: JMUB4039_2406.
3) Adenosyl cobyrinate hexaamide => Adenosyl cobinamide. ATP + Adenosyl cobyrinate hexaamide + (R)-1-Aminopropan-2-ol <=> ADP + Orthophosphate + Adenosyl cobinamide (R07302, EC 6.3.1.10). Catalysed by adenosylcobinamide-phosphate synthase: cobD (JMUB4039_0566).
4) Adenosyl cobinamide => Adenosyl cobinamide phosphate. Adenosyl cobinamide + ATP <=> Adenosyl cobinamide phosphate + ADP (R05221, EC 2.7.1.156). Catalysed by adenosylcobinamide kinase / adenosylcobinamide-phosphate guanylyltransferase: JMUB4039_1897. Alternatively: Adenosyl cobinamide + GTP <=> Adenosyl cobinamide phosphate + GDP (R06558, EC 2.7.1.156). Catalysed by adenosylcobinamide kinase / adenosylcobinamide-phosphate guanylyltransferase: JMUB4039_1897.
Alternative to steps 3-4: Adenosyl cobyrinate hexaamide => Adenosyl cobinamide phosphate. Adenosyl cobyrinate hexaamide + D-1-Aminopropan-2-ol O-phosphate + ATP <=> Adenosyl cobinamide phosphate + ADP + Orthophosphate (R06529, EC 6.3.1.10). Catalysed by adenosylcobinamide-phosphate synthase: cobD.
5) Adenosyl cobinamide phosphate => Adenosine-GDP-cobinamide. Adenosyl cobinamide phosphate + GTP <=> Adenosine-GDP-cobinamide + Diphosphate (R05222, EC 2.7.7.62). Catalysed by adenosylcobinamide kinase / adenosylcobinamide-phosphate guanylyltransferase: JMUB4039_1897.
6) New starting compound: Dimethylbenzimidazole => N1-(5-Phospho-alpha-D-ribosyl)-5,6-dimethylbenzimidazole. Nicotinate D-ribonucleotide + Dimethylbenzimidazole <=> Nicotinate + N1-(5-Phospho-alpha-D-ribosyl)-5,6-dimethylbenzimidazole + H+ (R04148, EC 2.4.2.21). Catalysed by nicotinate-nucleotide--dimethylbenzimidazole phosphoribosyltransferase: JMUB4039_0671.
7) N1-(5-Phospho-alpha-D-ribosyl)-5,6-dimethylbenzimidazole => alpha-Ribazole. Reaction R04594.
8) Adenosine-GDP-cobinamide + alpha-Ribazole => Cobamide coenzyme. Cobamide coenzyme + GMP <=> Adenosine-GDP-cobinamide + alpha-Ribazole (R05223, EC 2.7.8.26). Catalysed by adenosylcobinamide-GDP ribazoletransferase: cobS (JMUB4039_0377).

[Reaction sequence 3 (genes listed for only part of it)]
1) GTP => Formamidopyrimidine nucleoside triphosphate. GTP + H2O <=> Formamidopyrimidine nucleoside triphosphate (R00428, EC 3.5.4.16). Catalysed by GTP cyclohydrolase IA: JMUB4039_1358.
2) Formamidopyrimidine nucleoside triphosphate => 2,5-Diaminopyrimidine nucleoside triphosphate. Formamidopyrimidine nucleoside triphosphate + H2O <=> 2,5-Diaminopyrimidine nucleoside triphosphate + Formate (R05046, EC 3.5.4.16). Catalysed by GTP cyclohydrolase IA: JMUB4039_1358.
3) 2,5-Diaminopyrimidine nucleoside triphosphate <=> 2,5-Diamino-6-(5'-triphosphoryl-3',4'-trihydroxy-2'-oxopentyl)-amino-4-oxopyrimidine (R05048, EC 3.5.4.16). Catalysed by GTP cyclohydrolase IA: JMUB4039_1358.
4) 2,5-Diamino-6-(5'-triphosphoryl-3',4'-trihydroxy-2'-oxopentyl)-amino-4-oxopyrimidine => 7,8-Dihydroneopterin 3'-triphosphate. 7,8-Dihydroneopterin 3'-triphosphate + H2O <=> 2,5-Diamino-6-(5'-triphosphoryl-3',4'-trihydroxy-2'-oxopentyl)-amino-4-oxopyrimidine (R04639, EC 3.5.4.16). Catalysed by GTP cyclohydrolase IA: JMUB4039_1358.
5) 7,8-Dihydroneopterin 3'-triphosphate => Dihydroneopterin phosphate. 7,8-Dihydroneopterin 3'-triphosphate + H2O <=> Dihydroneopterin phosphate + Diphosphate (R04638, EC 3.6.1.67). Catalysed by dihydroneopterin triphosphate pyrophosphohydrolase: JMUB4039_1351.
6) Dihydroneopterin phosphate => 7,8-Dihydroneopterin. Reaction R04621.
7) 7,8-Dihydroneopterin => 6-(Hydroxymethyl)-7,8-dihydropterin. 7,8-Dihydroneopterin <=> Glycolaldehyde + 6-(Hydroxymethyl)-7,8-dihydropterin (R03504, EC 4.1.2.25). Catalysed by 7,8-dihydroneopterin aldolase/epimerase/oxygenase: JMUB4039_1360.
8) 6-(Hydroxymethyl)-7,8-dihydropterin => 6-Hydroxymethyl-7,8-dihydropterin diphosphate. ATP + 6-(Hydroxymethyl)-7,8-dihydropterin <=> AMP + 6-Hydroxymethyl-7,8-dihydropterin diphosphate (R03503, EC 2.7.6.3). Catalysed by 2-amino-4-hydroxy-6-hydroxymethyldihydropteridine diphosphokinase: JMUB4039_1359.
9) From the product of step 7: 6-(Hydroxymethyl)-7,8-dihydropterin => Dihydropteroate. 6-(Hydroxymethyl)-7,8-dihydropterin + 4-Aminobenzoate <=> Dihydropteroate + H2O (R03066, EC 2.5.1.15). Catalysed by dihydropteroate synthase: JMUB4039_1352.
10) From the product of step 8: 6-Hydroxymethyl-7,8-dihydropterin diphosphate => Dihydropteroate. 6-Hydroxymethyl-7,8-dihydropterin diphosphate + 4-Aminobenzoate <=> Diphosphate + Dihydropteroate (R03067, EC 2.5.1.15). Catalysed by dihydropteroate synthase: JMUB4039_1352.
11) Dihydropteroate => Dihydrofolate. ATP + Dihydropteroate + L-Glutamate <=> ADP + Orthophosphate + Dihydrofolate (R02237, EC 6.3.2.12, 6.3.2.17). Catalysed by dihydrofolate synthase / folylpolyglutamate synthase: JMUB4039_0656, JMUB4039_1353.
12) Dihydrofolate <=> Tetrahydrofolate. Tetrahydrofolate + NAD+ <=> Dihydrofolate + NADH + H+ (R00936, EC 1.5.1.3). Catalysed by dihydrofolate reductase: JMUB4039_1662. Alternatively: Tetrahydrofolate + NADP+ <=> Dihydrofolate + NADPH + H+ (R00939, EC 1.5.1.3). Catalysed by dihydrofolate reductase: JMUB4039_1662.

[Reaction sequence 4]
1) Pantothenate => D-4'-Phosphopantothenate. ATP + Pantothenate <=> ADP + D-4'-Phosphopantothenate (R03018, EC 2.7.1.33). Catalysed by type III pantothenate kinase: JMUB4039_1371.
2) D-4'-Phosphopantothenate => (R)-4'-Phosphopantothenoyl-L-cysteine. CTP + D-4'-Phosphopantothenate + L-Cysteine <=> CMP + Diphosphate + (R)-4'-Phosphopantothenoyl-L-cysteine (R04231, EC 6.3.2.5). Catalysed by phosphopantothenoylcysteine decarboxylase / phosphopantothenate---cysteine ligase: JMUB4039_0391.
3) (R)-4'-Phosphopantothenoyl-L-cysteine => Pantetheine 4'-phosphate. (R)-4'-Phosphopantothenoyl-L-cysteine <=> Pantetheine 4'-phosphate + CO2 (R03269, EC 4.1.1.36). Catalysed by phosphopantothenoylcysteine decarboxylase / phosphopantothenate---cysteine ligase: JMUB4039_0391.
4) Pantetheine 4'-phosphate => Dephospho-CoA. ATP + Pantetheine 4'-phosphate <=> Diphosphate + Dephospho-CoA (R03035, EC 2.7.7.3). Catalysed by pantetheine-phosphate adenylyltransferase: JMUB4039_0882.
5) Dephospho-CoA => CoA. ATP + Dephospho-CoA <=> ADP + CoA (R00130, EC 2.7.1.24). Catalysed by dephospho-CoA kinase: JMUB4039_0440.

[Reaction sequence 5]
1) Tetrahydrofolate => 5,10-Methylenetetrahydrofolate. 5,10-Methylenetetrahydrofolate + Glycine + H2O <=> Tetrahydrofolate + L-Serine (R00945, EC 2.1.2.1). Catalysed by glycine hydroxymethyltransferase: glyA (JMUB4039_0949).
2) 5,10-Methylenetetrahydrofolate <=> 5,10-Methenyltetrahydrofolate. 5,10-Methylenetetrahydrofolate + NADP+ <=> 5,10-Methenyltetrahydrofolate + NADPH (R01220, EC 1.5.1.5). Catalysed by methylenetetrahydrofolate dehydrogenase (NADP+) / methenyltetrahydrofolate cyclohydrolase: JMUB4039_2158.
3) 5,10-Methenyltetrahydrofolate <=> 10-Formyltetrahydrofolate. 5,10-Methenyltetrahydrofolate + H2O <=> 10-Formyltetrahydrofolate + H+ (R01655, EC 3.5.4.9). Catalysed by methylenetetrahydrofolate dehydrogenase (NADP+) / methenyltetrahydrofolate cyclohydrolase: JMUB4039_2158.
4) 10-Formyltetrahydrofolate => Tetrahydrofolate. Tetrahydrofolate + Formate + ATP <=> ADP + Orthophosphate + 10-Formyltetrahydrofolate (R00943, EC 6.3.4.3). Catalysed by formate--tetrahydrofolate ligase: JMUB4039_0602.

[Reaction sequence 6 (genes listed for only part of it)]
1) GTP => 2,5-Diamino-6-(5-phospho-D-ribosylamino)pyrimidin-4(3H)-one. GTP + 4 H2O <=> Formate + 2,5-Diamino-6-(5-phospho-D-ribosylamino)pyrimidin-4(3H)-one + 2 Orthophosphate (R00425, EC 3.5.4.25). Catalysed by 3,4-dihydroxy 2-butanone 4-phosphate synthase / GTP cyclohydrolase II: JMUB4039_1628.
2) 2,5-Diamino-6-(5-phospho-D-ribosylamino)pyrimidin-4(3H)-one => 5-Amino-6-(5'-phosphoribosylamino)uracil. 2,5-Diamino-6-(5-phospho-D-ribosylamino)pyrimidin-4(3H)-one + H2O <=> 5-Amino-6-(5'-phosphoribosylamino)uracil + Ammonia (R03459, EC 3.5.4.26). Catalysed by diaminohydroxyphosphoribosylaminopyrimidine deaminase / 5-amino-6-(5-phosphoribosylamino)uracil reductase: JMUB4039_1626.
3) 5-Amino-6-(5'-phosphoribosylamino)uracil => 5-Amino-6-(5'-phospho-D-ribitylamino)uracil. 5-Amino-6-(5'-phospho-D-ribitylamino)uracil + NADP+ <=> 5-Amino-6-(5'-phosphoribosylamino)uracil + NADPH + H+ (R03458, EC 1.1.1.193). Catalysed by diaminohydroxyphosphoribosylaminopyrimidine deaminase / 5-amino-6-(5-phosphoribosylamino)uracil reductase: JMUB4039_1626.
4) 5-Amino-6-(5'-phospho-D-ribitylamino)uracil => 5-Amino-6-(1-D-ribitylamino)uracil. Reaction R07280.
5) New starting compound: D-Ribulose 5-phosphate => L-3,4-Dihydroxybutan-2-one 4-phosphate. D-Ribulose 5-phosphate <=> L-3,4-Dihydroxybutan-2-one 4-phosphate + Formate (R07281, EC 4.1.99.12). Catalysed by 3,4-dihydroxy 2-butanone 4-phosphate synthase / GTP cyclohydrolase II: JMUB4039_1628.
6) 5-Amino-6-(1-D-ribitylamino)uracil + L-3,4-Dihydroxybutan-2-one 4-phosphate => 6,7-Dimethyl-8-(D-ribityl)lumazine. 5-Amino-6-(1-D-ribitylamino)uracil + L-3,4-Dihydroxybutan-2-one 4-phosphate <=> 6,7-Dimethyl-8-(D-ribityl)lumazine + 2 H2O + Orthophosphate (R04457, EC 2.5.1.78). Catalysed by 6,7-dimethyl-8-ribityllumazine synthase: ribH (JMUB4039_1625).
7) 6,7-Dimethyl-8-(D-ribityl)lumazine => Riboflavin. 2 6,7-Dimethyl-8-(D-ribityl)lumazine <=> Riboflavin + 5-Amino-6-(1-D-ribitylamino)uracil (R00066, EC 2.5.1.9). Catalysed by riboflavin synthase: JMUB4039_1627.
8) Riboflavin => FMN. ATP + Riboflavin <=> ADP + FMN (R00549, EC 2.7.1.26). Catalysed by riboflavin kinase / FMN adenylyltransferase: JMUB4039_1319.
9) FMN => FAD. ATP + FMN <=> Diphosphate + FAD (R00161, EC 2.7.7.2). Catalysed by riboflavin kinase / FMN adenylyltransferase: JMUB4039_1319.

[Reaction sequence 7 (genes listed for only part of it)]
1) L-Glutamyl-tRNA(Glu) => (S)-4-Amino-5-oxopentanoate. L-Glutamyl-tRNA(Glu) + NADPH + H+ <=> (S)-4-Amino-5-oxopentanoate + tRNA(Glu) + NADP+ (R04109, EC 1.2.1.70). Catalysed by glutamyl-tRNA reductase: JMUB4039_2419.
2) (S)-4-Amino-5-oxopentanoate => 5-Aminolevulinate. 5-Aminolevulinate <=> (S)-4-Amino-5-oxopentanoate (R02272, EC 5.4.3.8). Catalysed by glutamate-1-semialdehyde 2,1-aminomutase: JMUB4039_0670.
3) 5-Aminolevulinate => Porphobilinogen. 2 5-Aminolevulinate <=> Porphobilinogen + 2 H2O (R00036, EC 4.2.1.24). Catalysed by porphobilinogen synthase: JMUB4039_0379.
4) Porphobilinogen => Hydroxymethylbilane. 4 Porphobilinogen + H2O <=> Hydroxymethylbilane + 4 Ammonia (R00084, EC 2.5.1.61). Catalysed by hydroxymethylbilane synthase: hemC (JMUB4039_2420).
5) Hydroxymethylbilane => Uroporphyrinogen III. Hydroxymethylbilane <=> Uroporphyrinogen III + H2O (R03165, EC 4.2.1.75). Catalysed by uroporphyrinogen III methyltransferase / synthase: JMUB4039_2421.
6) Uroporphyrinogen III => Precorrin 2. Reaction R03194 (JMUB4039_2421), as in step 1 of reaction sequence 1.
7) Precorrin 2 => Sirohydrochlorin. Reaction R03947 (JMUB4039_0378), as in step 2 of reaction sequence 1.
8) Sirohydrochlorin => Siroheme. Reaction R02864.

[Reaction sequence 8 (genes listed for only part of it)]
1) Uroporphyrinogen III => Precorrin 2. Reaction R03194 (JMUB4039_2421), as in step 1 of reaction sequence 1.
2) Precorrin 2 => Precorrin 3A. S-Adenosyl-L-methionine + Precorrin 2 <=> S-Adenosyl-L-homocysteine + Precorrin 3A + H+ (R03948, EC 2.1.1.130). Catalysed by precorrin-2/cobalt-factor-2 C20-methyltransferase: JMUB4039_2374.
3) Precorrin 3A => Precorrin 3B. Reaction R05217.
4) Precorrin 3B => Precorrin 4. S-Adenosyl-L-methionine + Precorrin 3B <=> S-Adenosyl-L-homocysteine + Precorrin 4 (R05180, EC 2.1.1.131). Catalysed by precorrin-3B C17-methyltransferase / cobalt-factor III methyltransferase: JMUB4039_0480.
5) Precorrin 4 => Precorrin 5. S-Adenosyl-L-methionine + Precorrin 4 <=> S-Adenosyl-L-homocysteine + Precorrin 5 (R05181, EC 2.1.1.133). Catalysed by precorrin-4/cobalt-precorrin-4 C11-methyltransferase: JMUB4039_2367.
6) Precorrin 5 => Precorrin 6X. Reaction R05219.
7) Precorrin 6X => Precorrin 6Y. Precorrin 6Y + NADP+ <=> Precorrin 6X + NADPH + H+ (R05150, EC 1.3.1.54). Catalysed by precorrin-6A/cobalt-precorrin-6A reductase: JMUB4039_2144.
8) Precorrin 6Y => Precorrin 8X. Reaction R05149.
9) Precorrin 8X <=> Hydrogenobyrinate (R05177, EC 5.4.99.61). Catalysed by precorrin-8X/cobalt-precorrin-8 methylmutase: JMUB4039_2378.
10) Hydrogenobyrinate => Hydrogenobyrinate a,c diamide. Hydrogenobyrinate + 2 L-Glutamine + 2 ATP + 2 H2O <=> Hydrogenobyrinate a,c diamide + 2 Orthophosphate + 2 L-Glutamate + 2 ADP (R05224, EC 6.3.5.9). Catalysed by cobyrinic acid a,c-diamide synthase: JMUB4039_2379.
11) Hydrogenobyrinate a,c diamide => Cob(II)yrinate a,c diamide. Reaction R05227.

[Reaction sequence 9]
1) L-Glutamine => Carbamoyl phosphate. 2 ATP + L-Glutamine + HCO3- + H2O <=> 2 ADP + Orthophosphate + L-Glutamate + Carbamoyl phosphate (R00575, EC 6.3.5.5). Catalysed by carbamoyl-phosphate synthase large subunit: carB (JMUB4039_0990); carbamoyl-phosphate synthase small subunit: JMUB4039_0989.
2) Carbamoyl phosphate => N-Carbamoyl-L-aspartate. Carbamoyl phosphate + L-Aspartate <=> Orthophosphate + N-Carbamoyl-L-aspartate (R01397, EC 2.1.3.2). Catalysed by aspartate carbamoyltransferase catalytic subunit: JMUB4039_1121.
3) N-Carbamoyl-L-aspartate => (S)-Dihydroorotate. (S)-Dihydroorotate + H2O <=> N-Carbamoyl-L-aspartate (R01993, EC 3.5.2.3). Catalysed by dihydroorotase: JMUB4039_1126.
4) (S)-Dihydroorotate => Orotate. (S)-Dihydroorotate + Fumarate <=> Orotate + Succinate (R01867, EC 1.3.98.1). Catalysed by dihydroorotate dehydrogenase (fumarate): JMUB4039_0312.
5) Orotate + 5-Phospho-alpha-D-ribose 1-diphosphate => Orotidine 5'-phosphate. Orotidine 5'-phosphate + Diphosphate <=> Orotate + 5-Phospho-alpha-D-ribose 1-diphosphate (R01870, EC 2.4.2.10). Catalysed by orotate phosphoribosyltransferase: JMUB4039_1127.
6) Orotidine 5'-phosphate => UMP. Orotidine 5'-phosphate <=> UMP + CO2 (R00965, EC 4.1.1.23). Catalysed by orotidine-5'-phosphate decarboxylase: JMUB4039_1124.

[Reaction sequence 10 (genes listed for only part of it)]
1) Malonyl-[acyl-carrier protein] => Malonyl-[acp] methyl ester. Reaction R09543.
2) Malonyl-[acp] methyl ester => 3-Ketoglutaryl-[acp] methyl ester. Malonyl-[acp] methyl ester + Malonyl-[acyl-carrier protein] <=> 3-Ketoglutaryl-[acp] methyl ester + CO2 + Acyl-carrier protein (R10115, EC 2.3.1.179). Catalysed by 3-oxoacyl-[acyl-carrier-protein] synthase II: JMUB4039_0880.
3) 3-Ketoglutaryl-[acp] methyl ester => 3-Hydroxyglutaryl-[acp] methyl ester. 3-Ketoglutaryl-[acp] methyl ester + NADPH + H+ <=> 3-Hydroxyglutaryl-[acp] methyl ester + NADP+ (R10116, EC 1.1.1.100). Catalysed by 3-oxoacyl-[acyl-carrier protein] reductase: JMUB4039_0360, JMUB4039_1809.
4) 3-Hydroxyglutaryl-[acp] methyl ester => Enoylglutaryl-[acp] methyl ester. 3-Hydroxyglutaryl-[acp] methyl ester <=> Enoylglutaryl-[acp] methyl ester + H2O (R10117, EC 4.2.1.59). Catalysed by 3-hydroxyacyl-[acyl-carrier-protein] dehydratase: JMUB4039_1278.
5) Enoylglutaryl-[acp] methyl ester => Glutaryl-[acp] methyl ester. Reaction R10118.
6) Glutaryl-[acp] methyl ester => 3-Ketopimeloyl-[acp] methyl ester. Glutaryl-[acp] methyl ester + Malonyl-[acyl-carrier protein] <=> 3-Ketopimeloyl-[acp] methyl ester + CO2 + Acyl-carrier protein (R10119, EC 2.3.1.179). Catalysed by 3-oxoacyl-[acyl-carrier-protein] synthase II: JMUB4039_0880.
7) 3-Ketopimeloyl-[acp] methyl ester => 3-Hydroxypimeloyl-[acp] methyl ester. 3-Ketopimeloyl-[acp] methyl ester + NADPH + H+ <=> 3-Hydroxypimeloyl-[acp] methyl ester + NADP+ (R10120, EC 1.1.1.100). Catalysed by 3-oxoacyl-[acyl-carrier protein] reductase: JMUB4039_0360, JMUB4039_1809.
8) 3-Hydroxypimeloyl-[acp] methyl ester => Enoylpimeloyl-[acp] methyl ester. 3-Hydroxypimeloyl-[acp] methyl ester <=> Enoylpimeloyl-[acp] methyl ester + H2O (R10121, EC 4.2.1.59). Catalysed by 3-hydroxyacyl-[acyl-carrier-protein] dehydratase: JMUB4039_1278.
9) Enoylpimeloyl-[acp] methyl ester => Pimeloyl-[acyl-carrier protein] methyl ester. Reaction R10122.
10) Pimeloyl-[acyl-carrier protein] methyl ester => Pimeloyl-[acyl-carrier protein]. Reaction R09725.

[Reaction sequence 11 (genes listed for only part of it)]
1) IMP => N6-(1,2-Dicarboxyethyl)-AMP. GTP + IMP + L-Aspartate <=> GDP + Orthophosphate + N6-(1,2-Dicarboxyethyl)-AMP (R01135, EC 6.3.4.4). Catalysed by adenylosuccinate synthase: JMUB4039_0719.
2) N6-(1,2-Dicarboxyethyl)-AMP => AMP. N6-(1,2-Dicarboxyethyl)-AMP <=> Fumarate + AMP (R01083, EC 4.3.2.2). Catalysed by adenylosuccinate lyase: JMUB4039_0725.
3) AMP => ADP. ATP + AMP <=> 2 ADP (R00127, EC 2.7.4.3). Catalysed by adenylate kinase: JMUB4039_0271.
4) ADP => ATP. Reaction R00331.

[Reaction sequence 12 (genes listed for only part of it)]
1) UMP <=> UDP. ATP + UMP <=> ADP + UDP (R00158, EC 2.7.4.22). Catalysed by uridylate kinase: JMUB4039_1800.
2) UDP <=> UTP. Reaction R00156.
3) UTP => CTP. ATP + UTP + Ammonia <=> ADP + Orthophosphate + CTP (R00571, EC 6.3.4.2). Catalysed by CTP synthase: pyrG (JMUB4039_0194). Alternatively: ATP + UTP + L-Glutamine + H2O <=> ADP + Orthophosphate + CTP + L-Glutamate (R00573, EC 6.3.4.2). Catalysed by CTP synthase: pyrG.
4) CTP <=> CDP. Reaction R00570.

[Further reactions]
L-Glutamate => L-Glutamyl-tRNA(Glu). tRNA(Glu) + L-Glutamate + ATP <=> L-Glutamyl-tRNA(Glu) + Diphosphate + AMP (R05578, EC 6.1.1.17). Catalysed by glutamyl-tRNA synthetase: JMUB4039_1385.
Adenylyl-[sulfur-carrier protein] => Thiocarboxy-[sulfur-carrier protein]. [Enzyme]-S-sulfanylcysteine + Adenylyl-[sulfur-carrier protein] + Reduced acceptor <=> AMP + Thiocarboxy-[sulfur-carrier protein] + [Enzyme]-cysteine + Acceptor (R07461, EC 2.8.1.4). Catalysed by tRNA uracil 4-sulfurtransferase: JMUB4039_1975.
D-Fructose 6-phosphate => D-Mannose 6-phosphate. D-Mannose 6-phosphate <=> D-Fructose 6-phosphate (R00772, EC 5.3.1.8). Catalysed by mannose-6-phosphate isomerase: JMUB4039_0291.
D-Glucose 1-phosphate => UDP-glucose. UTP + D-Glucose 1-phosphate <=> Diphosphate + UDP-glucose (R00289, EC 2.7.7.9). Catalysed by UTP--glucose-1-phosphate uridylyltransferase: JMUB4039_1361.
Thiamine => Thiamin diphosphate. ATP + Thiamine <=> AMP + Thiamin diphosphate (R00619, EC 2.7.6.2). Catalysed by thiamine pyrophosphokinase: JMUB4039_2394.
L-Valine <=> 3-Methyl-2-oxobutanoic acid. L-Valine + 2-Oxoglutarate <=> 3-Methyl-2-oxobutanoic acid + L-Glutamate (R01214, EC 2.6.1.42). Catalysed by branched-chain amino acid aminotransferase: JMUB4039_0308.
Phylloquinone => Phylloquinol. Phylloquinone + NADH + H+ <=> Phylloquinol + NAD+ (R03816, EC 1.6.5.2). Catalysed by NAD(P)H dehydrogenase (quinone): JMUB4039_1855.
GTP => 7,8-Dihydroneopterin 3'-triphosphate. GTP + H2O <=> 7,8-Dihydroneopterin 3'-triphosphate + Formate (R00424, EC 3.5.4.16). Catalysed by GTP cyclohydrolase IA: JMUB4039_1358.
Menaquinone => Menaquinol. Menaquinone + H+ + NADH <=> Menaquinol + NAD+ (R02964, EC 1.6.5.2). Catalysed by NAD(P)H dehydrogenase (quinone): JMUB4039_1855.
NAD+ => NADP+. ATP + NAD+ <=> ADP + NADP+ (R00104, EC 2.7.1.23). Catalysed by NAD+ kinase: JMUB4039_0591.
Dihydrofolate <=> Folate. Dihydrofolate + NAD+ <=> Folate + NADH + H+ (R02235, EC 1.5.1.3). Catalysed by dihydrofolate reductase: JMUB4039_1662.
Folate => Tetrahydrofolate. Tetrahydrofolate + 2 NAD+ <=> Folate + 2 NADH + 2 H+ (R00937, EC 1.5.1.3). Catalysed by dihydrofolate reductase: JMUB4039_1662.
Tetrahydrofolate <=> THF-L-glutamate. ATP + Tetrahydrofolate + L-Glutamate <=> ADP + Orthophosphate + THF-L-glutamate (R00942, EC 6.3.2.17). Catalysed by dihydrofolate synthase / folylpolyglutamate synthase: JMUB4039_0656, JMUB4039_1353.
Folate => Tetrahydrofolate. Tetrahydrofolate + 2 NADP+ <=> Folate + 2 NADPH + 2 H+ (R00940, EC 1.5.1.3). Catalysed by dihydrofolate reductase: JMUB4039_1662.
Dihydrofolate <=> Folate. Dihydrofolate + NADP+ <=> Folate + NADPH + H+ (R02236, EC 1.5.1.3). Catalysed by dihydrofolate reductase: JMUB4039_1662.
Enzyme N6-(dihydrolipoyl)lysine <=> Enzyme N6-(lipoyl)lysine. Enzyme N6-(dihydrolipoyl)lysine + NAD+ <=> Enzyme N6-(lipoyl)lysine + NADH + H+ (R07618, EC 1.8.1.4). Catalysed by dihydrolipoyl dehydrogenase: lpdA (JMUB4039_0651).
Pyridoxal <=> Pyridoxal phosphate. ATP + Pyridoxal <=> ADP + Pyridoxal phosphate (R00174, EC 2.7.1.35). Catalysed by pyridoxine kinase: JMUB4039_0504.
L-Methionine => S-Adenosyl-L-methionine. Orthophosphate + Diphosphate + S-Adenosyl-L-methionine <=> ATP + L-Methionine + H2O (R00177, EC 2.5.1.6). Catalysed by S-adenosylmethionine synthetase: JMUB4039_1145.
Nicotinate => Nicotinate D-ribonucleotide. Nicotinate D-ribonucleotide + Diphosphate + ADP + Orthophosphate <=> Nicotinate + 5-Phospho-alpha-D-ribose 1-diphosphate + ATP + H2O + H+ (R01724, EC 6.3.4.21). Catalysed by nicotinate phosphoribosyltransferase: JMUB4039_2429.
Cob(I)alamin => Cobamide coenzyme. ATP + Cob(I)alamin <=> Triphosphate + Cobamide coenzyme (R01492, EC 2.5.1.17). Catalysed by cob(I)alamin adenosyltransferase: JMUB4039_0839.
Pyridoxine <=> Pyridoxine phosphate. ATP + Pyridoxine <=> ADP + Pyridoxine phosphate (R01909, EC 2.7.1.35). Catalysed by pyridoxine kinase: JMUB4039_0504.
L-Cysteine => [Enzyme]-S-sulfanylcysteine. [Enzyme]-cysteine + L-Cysteine <=> [Enzyme]-S-sulfanylcysteine + L-Alanine (R07460, EC 2.8.1.7). Catalysed by cysteine desulfurase: JMUB4039_0548, JMUB4039_1976.
Octanoic acid => [Lipoyl-carrier protein E2]-N6-octanoyl-L-lysine. ATP + Octanoic acid + Lipoyl-carrier protein E2 <=> [Lipoyl-carrier protein E2]-N6-octanoyl-L-lysine + AMP + Diphosphate (R12429, EC 6.3.1.20). Catalysed by lipoate---protein ligase: lplA (JMUB4039_0652).
7,8-Dihydrobiopterin => Tetrahydrobiopterin. Tetrahydrobiopterin + NADP+ <=> 7,8-Dihydrobiopterin + NADPH + H+ (R11765, EC 1.5.1.3). Catalysed by dihydrofolate reductase: JMUB4039_1662.
THF-polyglutamate <=> THF-polyglutamate. ATP + THF-polyglutamate(n) + L-Glutamate <=> ADP + Orthophosphate + THF-polyglutamate(n+1) (R04241, EC 6.3.2.17). Catalysed by dihydrofolate synthase / folylpolyglutamate synthase: JMUB4039_0656, JMUB4039_1353.

The pathway described above: Biosynthesis of cofactors - Leptotrichia trevisanii
KEGG pathway lte01240
Class: Pathway map

[Modules complete in this genome]
Tetrahydrofolate biosynthesis, GTP => THF (M00126)
C1-unit interconversion, prokaryotes (M00140)
Coenzyme A biosynthesis, pantothenate => CoA (M00120)
Cobalamin biosynthesis, cobyrinate a,c-diamide => cobalamin (M00122)
Cobalamin biosynthesis, anaerobic, uroporphyrinogen III => sirohydrochlorin => cobyrinate a,c-diamide (M00924)
